EMBL GEMs Corynebacterium durum F0235: Transport
Organism: Corynebacterium durum F0235
66 reactions and 40 genes.
The model file names no subsystems; reactions are grouped by the subsystem or pathway that their identifiers have in BiGG, VMH, KEGG or MetaCyc, so a group may be only a fragment of its pathway.

1. 5 Methylthio D ribose transport inout via proton symport (5MTRt2)
   5-Methylthio-D-ribose [extracellular space] + H+ [extracellular space] <-> 5-Methylthio-D-ribose [cytosol] + H+ [cytosol]

2. L arabinitol transport via passive diffusion (ABTt_1)
   L Arabinitol [extracellular space] <-> L Arabinitol [cytosol]

3. 4 aminobenzoate extracellular to cytosol (ABZtex)
   4-Aminobenzoate [extracellular space] <-> 4-Aminobenzoate [cytosol]

4. N-Acetyl-D-glucosamine transport via PEP:Pyr PTS (ACGApts)
   Phosphoenolpyruvate [cytosol] + N-Acetyl-D-glucosamine [extracellular space] -> N-Acetyl-D-glucosamine 6-phosphate [cytosol] + Pyruvate [cytosol]

5. ACYSBMNt
   Acetyl-cystine-bimane [cytosol] <-> Acetyl-cystine-bimane [extracellular space]

6. L-arabinose transport via proton symport (ARBt2r)
   L-Arabinose [extracellular space] + H+ [extracellular space] <-> L-Arabinose [cytosol] + H+ [cytosol]
   Genes: WP_040359068.1

7. L aspartate reversible transport via proton symport (ASPt2r)
   L-Aspartate [extracellular space] + H+ [extracellular space] <-> L-Aspartate [cytosol] + H+ [cytosol]
   Genes: WP_040360201.1

8. Beta Alanine transport in via proton symport (BALAt2r)
   Beta-Alanine [extracellular space] + H+ [extracellular space] -> Beta-Alanine [cytosol] + H+ [cytosol]
   Genes: WP_040358592.1

9. BMNt
   Bimane [cytosol] <-> Bimane [extracellular space]

10. Calcium efflux  via ABC system (CA2abc1), EC 3.6.3, 3.6.3.8
   ATP [cytosol] + Calcium [cytosol] + H2O [cytosol] -> ADP [cytosol] + H+ [cytosol] + Phosphate [cytosol] + Calcium [extracellular space]
   Genes: WP_006061819.1

11. Choline transport via ABC system (CHLabc)
   ATP [cytosol] + H2O [cytosol] + Choline [extracellular space] -> ADP [cytosol] + Choline [cytosol] + H+ [cytosol] + Phosphate [cytosol]
   Genes: WP_006062098.1 and WP_006062099.1 and WP_006062100.1 and WP_006063796.1

12. CMP transport inout via proton symport (CMPt6)
   CMP [extracellular space] + H+ [extracellular space] <-> CMP [cytosol] + H+ [cytosol]

13. Cobalt (Co+2) transport via diffusion (extracellular to cytoplasm) (COBALTt5)
   Co2+ [cytosol] <-> Co2+ [extracellular space]

14. Cys Gly transport in via symport (CYSGLYt2ir)
   Cys-Gly [extracellular space] + H+ [extracellular space] -> Cys-Gly [cytosol] + H+ [cytosol]

15. D-alanine transport via proton symport (DALAt2r)
   D-Alanine [extracellular space] + H+ [extracellular space] <-> D-Alanine [cytosol] + H+ [cytosol]
   Genes: WP_006063776.1

16. Dodecanoate transport via proton symport (DDCAt2pp)
   Dodecanoate (n-C12:0) [periplasm] + H+ [periplasm] -> Dodecanoate (n-C12:0) [cytosol] + H+ [cytosol]

17. D-serine transport via proton symport (DSERt2)
   H+ [extracellular space] + D-Serine [extracellular space] <-> H+ [cytosol] + D-Serine [cytosol]

18. Iron (II) transport via ABC system (FE2abc)
   ATP [cytosol] + H2O [cytosol] + Fe2+ [extracellular space] -> ADP [cytosol] + Fe2+ [cytosol] + H+ [cytosol] + Phosphate [cytosol]
   Genes: WP_006064137.1 or (WP_006061587.1 and WP_006061588.1)

19. Iron (III) transport via ABC system (FE3abc), EC 3.6.3.30
   ATP [cytosol] + H2O [cytosol] + Fe3+ [extracellular space] -> ADP [cytosol] + Fe3+ [cytosol] + H+ [cytosol] + Phosphate [cytosol]
   Genes: WP_006061587.1 and WP_006061588.1

20. Folate transport via proton simport (FOLt)
   H+ [extracellular space] + Folate [extracellular space] <-> H+ [cytosol] + Folate [cytosol]

21. D-fructose transport via PEP:Pyr PTS (FRUpts)
   Phosphoenolpyruvate [cytosol] + D-Fructose [extracellular space] -> D-Fructose 1-phosphate [cytosol] + Pyruvate [cytosol]
   Genes: WP_040359999.1 or (WP_006063600.1 and WP_040359999.1) or (WP_006063600.1 and CDUR_RS07585 and WP_040359999.1)

22. Fumarate reversible transport via symport (FUMt2r)
   Fumarate [extracellular space] + H+ [extracellular space] <-> Fumarate [cytosol] + H+ [cytosol]
   Genes: WP_040359071.1

23. D-glucose transport via ABC system (GLCabc), EC 3.6.3.17
   ATP [cytosol] + H2O [cytosol] + D-Glucose [extracellular space] -> ADP [cytosol] + D-Glucose [cytosol] + H+ [cytosol] + Phosphate [cytosol]
   Genes: WP_006062453.1 and WP_006062518.1 and WP_006062519.1

24. D-gluconate transport via proton symport, reversible (GLCNt2r)
   D-Gluconate [extracellular space] + H+ [extracellular space] <-> D-Gluconate [cytosol] + H+ [cytosol]

25. D-glucuronate transport via proton symport, reversible (GLCURt2r)
   D-Glucuronate [extracellular space] + H+ [extracellular space] <-> D-Glucuronate [cytosol] + H+ [cytosol]

26. L-glutamate transport via ABC system (GLUabc), EC 3.6.3.21
   ATP [cytosol] + H2O [cytosol] + L-Glutamate [extracellular space] -> ADP [cytosol] + L-Glutamate [cytosol] + H+ [cytosol] + Phosphate [cytosol]
   Genes: WP_006062024.1 and CDUR_RS05785

27. L glutamate transport via proton symport  reversible (GLUt2r)
   L-Glutamate [extracellular space] + H+ [extracellular space] <-> L-Glutamate [cytosol] + H+ [cytosol]
   Genes: WP_040360201.1

28. Na+/glutamate symport (GLUt4)
   L-Glutamate [extracellular space] + Sodium [extracellular space] -> L-Glutamate [cytosol] + Sodium [cytosol]
   Genes: WP_040360201.1

29. Glycerol 3 phosphate transport in via proton symport (GLY3Pt2)
   Glycerol 3-phosphate [extracellular space] + H+ [extracellular space] -> Glycerol 3-phosphate [cytosol] + H+ [cytosol]

30. Glycine betaine transport via ABC system (GLYBabc)
   ATP [cytosol] + H2O [cytosol] + Glycine betaine [extracellular space] -> ADP [cytosol] + Glycine betaine [cytosol] + H+ [cytosol] + Phosphate [cytosol]
   Genes: WP_006062098.1 and WP_006062099.1 and WP_006062100.1 and WP_006063796.1

31. Glycine betaine transport via proton symport, reversible (GLYBt2r)
   Glycine betaine [extracellular space] + H+ [extracellular space] <-> Glycine betaine [cytosol] + H+ [cytosol]
   Genes: WP_006063157.1

32. H2CO3TP
   Carbonic acid [extracellular space] <-> Carbonic acid [cytosol]

33. Indoleacetaldehyde transport  extracellular (ID3ACALDt)
   Indole 3 acetaldehyde [cytosol] <-> Indole 3 acetaldehyde [extracellular space]

34. L isoleucine reversible transport via proton symport (ILEt2r)
   H+ [extracellular space] + L-Isoleucine [extracellular space] <-> H+ [cytosol] + L-Isoleucine [cytosol]
   Genes: WP_006064087.1

35. Inositol transport in via proton symport (INSTt2)
   H+ [extracellular space] + Myo-Inositol [extracellular space] <-> H+ [cytosol] + Myo-Inositol [cytosol]
   Genes: CDUR_RS03905

36. L leucine reversible transport via proton symport (LEUt2r)
   H+ [extracellular space] + L-Leucine [extracellular space] <-> H+ [cytosol] + L-Leucine [cytosol]
   Genes: WP_006064087.1

37. L-leucine transport in via sodium symport (LEUt4rpp)
   L-Leucine [periplasm] + Sodium [periplasm] <-> L-Leucine [cytosol] + Sodium [cytosol]
   Genes: WP_006064087.1

38. L malate reversible transport via proton symport (MALt2r)
   H+ [extracellular space] + L-Malate [extracellular space] <-> H+ [cytosol] + L-Malate [cytosol]
   Genes: WP_040359071.1

39. Maltose transport via ABC system (MALTabc), EC 3.6.3.19
   ATP [cytosol] + H2O [cytosol] + Maltose [extracellular space] -> ADP [cytosol] + H+ [cytosol] + Maltose [cytosol] + Phosphate [cytosol]
   Genes: WP_006062453.1 and WP_006062518.1 and WP_006062519.1

40. Maltotriose transport via ABC system (MALTTRabc), EC 3.6.3
   ATP [cytosol] + H2O [cytosol] + Maltotriose [extracellular space] -> ADP [cytosol] + H+ [cytosol] + Maltotriose [cytosol] + Phosphate [cytosol]

41. MAN1P transport inout via proton symport (MAN1Pt6)
   H+ [extracellular space] + D-Mannose 1-phosphate [extracellular space] <-> H+ [cytosol] + D-Mannose 1-phosphate [cytosol]

42. MAN6P transport inout via proton symport (MAN6Pt6)
   H+ [extracellular space] + D-Mannose 6-phosphate [extracellular space] <-> H+ [cytosol] + D-Mannose 6-phosphate [cytosol]

43. L-methionine transport via ABC system (METabc)
   ATP [cytosol] + H2O [cytosol] + L-Methionine [extracellular space] -> ADP [cytosol] + H+ [cytosol] + L-Methionine [cytosol] + Phosphate [cytosol]
   Genes: WP_006062620.1 and WP_006062621.1 and WP_006062622.1

44. Magnesium transport in/out via permease (no H+) (MGt5)
   Magnesium [extracellular space] -> Magnesium [cytosol]
   Genes: CDUR_RS04860

45. Manganese transport via ABC system (MNabc), EC 3.6.3.35
   ATP [cytosol] + H2O [cytosol] + Mn2+ [extracellular space] -> ADP [cytosol] + H+ [cytosol] + Mn2+ [cytosol] + Phosphate [cytosol]
   Genes: WP_006061510.1 and WP_006061511.1 and WP_006061512.1 and WP_081598589.1

46. Mannitol transport via PEP:Pyr PTS (MNLpts)
   Phosphoenolpyruvate [cytosol] + D-Mannitol [extracellular space] -> D-Mannitol 1-phosphate [cytosol] + Pyruvate [cytosol]
   Genes: WP_006062087.1 and WP_006063600.1 and CDUR_RS07585

47. Nitrite transport in via proton symport, reversible (NO2t2r)
   H+ [extracellular space] + Nitrite [extracellular space] <-> H+ [cytosol] + Nitrite [cytosol]

48. O-antigen unit (O5) translocase (OAO5t3pp)
   H+ [periplasm] + Undecaprenyl diphosphate galactose-rhamnose-mannose-abequose-acetyl [cytosol] -> H+ [cytosol] + Undecaprenyl diphosphate galactose-rhamnose-mannose-abequose-acetyl [periplasm]

49. O-antigen unit (O5) translocase (OAO5t3ex)
   Undecaprenyl diphosphate galactose-rhamnose-mannose-abequose-acetyl [periplasm] -> Undecaprenyl diphosphate galactose-rhamnose-mannose-abequose-acetyl [extracellular space]

50. Octadecanoate transport via proton symport (OCDCAt2pp)
   H+ [periplasm] + Octadecanoate (n-C18:0) [periplasm] -> H+ [cytosol] + Octadecanoate (n-C18:0) [cytosol]

51. PACt2r
   H+ [extracellular space] + Phenylacetic acid [extracellular space] <-> H+ [cytosol] + Phenylacetic acid [cytosol]

52. L-proline transport via ABC system (PROabc)
   ATP [cytosol] + H2O [cytosol] + L-Proline [extracellular space] -> ADP [cytosol] + H+ [cytosol] + Phosphate [cytosol] + L-Proline [cytosol]
   Genes: WP_006062098.1 and WP_006062099.1 and WP_006062100.1 and WP_006063796.1

53. Raffinose transport in via proton symport (RAFFINt2)
   H+ [extracellular space] + Raffinose [extracellular space] -> H+ [cytosol] + Raffinose [cytosol]

54. D-ribose transport via ABC system (RIBabc), EC 3.6.3.17
   ATP [cytosol] + H2O [cytosol] + D-Ribose [extracellular space] -> ADP [cytosol] + H+ [cytosol] + Phosphate [cytosol] + D-Ribose [cytosol]
   Genes: WP_006062453.1 and WP_006062518.1 and WP_006062519.1

55. SKMt2
   H+ [extracellular space] + Shikimate [extracellular space] <-> H+ [cytosol] + Shikimate [cytosol]
   Genes: WP_040359900.1

56. Sulfur diffusion (St)
   Sulfur [extracellular space] <-> Sulfur [cytosol]
   Genes: none (spontaneous)

57. Sucrose transport via PEP:Pyr PTS (SUCpts)
   Phosphoenolpyruvate [cytosol] + Sucrose [extracellular space] -> Pyruvate [cytosol] + Sucrose 6-phosphate [cytosol]
   Genes: WP_040358595.1

58. Taurine transport via ABC system (TAURabc), EC 3.6.3.36
   ATP [cytosol] + H2O [cytosol] + Taurine [extracellular space] -> ADP [cytosol] + H+ [cytosol] + Phosphate [cytosol] + Taurine [cytosol]

59. L threonine reversible transport via proton symport (THRt2r)
   H+ [extracellular space] + L-Threonine [extracellular space] <-> H+ [cytosol] + L-Threonine [cytosol]
   Genes: WP_040358944.1

60. Trehalose  transport via ABC system (TREabc)
   ATP [cytosol] + H2O [cytosol] + Trehalose [extracellular space] -> ADP [cytosol] + H+ [cytosol] + Phosphate [cytosol] + Trehalose [cytosol]
   Genes: WP_006062453.1 and WP_006062518.1 and WP_006062519.1

61. Uracil transport in via proton symport (URAt2)
   H+ [extracellular space] + Uracil [extracellular space] -> H+ [cytosol] + Uracil [cytosol]
   Genes: WP_006063607.1

62. L valine reversible transport via proton symport (VALt2r)
   H+ [extracellular space] + L-Valine [extracellular space] <-> H+ [cytosol] + L-Valine [cytosol]
   Genes: WP_006064087.1

63. Citrate transport in via Zn complex (CITt15)
   Citrate [extracellular space] + H+ [extracellular space] + Zinc [extracellular space] -> Citrate [cytosol] + H+ [cytosol] + Zinc [cytosol]

64. Zinc transport out via antiport (ZN2t4)
   Zinc [cytosol] + H+ [extracellular space] + Potassium [extracellular space] -> H+ [cytosol] + Potassium [cytosol] + Zinc [extracellular space]
   Genes: WP_006062095.1

65. Copper transport via ABC system (Cuabc), EC 3.6.3.4
   ATP [cytosol] + H2O [cytosol] + Cu2+ [extracellular space] -> ADP [cytosol] + Cu2+ [cytosol] + H+ [cytosol] + Phosphate [cytosol]
   Genes: WP_006061725.1

66. Copper export via ATPase (Cut1), EC 3.6.3.4
   ATP [cytosol] + Cu2+ [cytosol] + H2O [cytosol] -> ADP [cytosol] + H+ [cytosol] + Phosphate [cytosol] + Cu2+ [extracellular space]
   Genes: WP_006061725.1 or WP_040358328.1